lane821s003038_bin.1.o (franciscozorrilla/soil_auxo): Valine, leucine and isoleucine degradation
Organism: an organism or community that the file does not name
8 reactions and 12 genes.
The model file names no subsystems; reactions are grouped by the subsystem or pathway that their identifiers have in BiGG, VMH, KEGG or MetaCyc, so a group may be only a fragment of its pathway.

- Trans-2-Methylbut-2-enoyl-CoA + H2O -> (S)-3-Hydroxy-2-methylbutyryl-CoA in the cytosol. 2 Methylprop 2 enoyl CoA  2 Methylbut 2 enoyl CoA (EC 4.2.1.17), encoded by k141_105_flag_0_multi_1470_8008_len_227983_197 or k141_53_flag_0_multi_1291_8251_len_177249_159. Rhea 31119, 31120; KEGG R04204; MetaNetX MNXR97894.
- (S)-3-Hydroxy-2-methylbutyryl-CoA + NAD+ <-> 2-Methyl-3-acetoacetyl-CoA + H+ + NADH in the cytosol. 3 hydroxyacyl CoA dehydrogenase  2 Methylacetoacetyl CoA (EC 1.1.1.178, 1.1.1.35), encoded by k141_201_flag_0_multi_1844_3512_len_431985_113. Rhea 13281, 13282; KEGG R04203; MetaNetX MNXR100550.
- 2-Methyl-3-acetoacetyl-CoA + CoA -> Acetyl-CoA + Propanoyl-CoA in the cytosol. 2-Methylacetyl-CoA thiolase (EC 2.3.1.16, 2.3.1.9), encoded by k141_201_flag_0_multi_1844_3512_len_431985_112. Rhea 30719, 30720; KEGG R00927; MetaNetX MNXR95195.
- 3-Methylbut-2-enoyl-CoA + ATP + Bicarbonate -> 3-Methylglutaconyl-CoA + ADP + H+ + Phosphate in the cytosol. Methylcrotonoyl-CoA carboxylase (EC 6.4.1.4), encoded by k141_53_flag_0_multi_1291_8251_len_177249_156. KEGG R04138; MetaNetX MNXR101411.
- 3-Methylglutaconyl-CoA + H2O <-> Hydroxymethylglutaryl CoA in the cytosol. Methylglutaconyl-CoA hydratase (EC 4.2.1.18), no gene assigned. MetaNetX MNXR101513.
- 4-Methyl-2-oxopentanoate + CoA + NAD+ <-> CO2 + Isovaleryl-CoA + NADH in the cytosol. 2-oxoisovalerate dehydrogenase (acylating; 4-methyl-2-oxopentaoate) (EC 1.2.1.25), encoded by (k141_287_flag_0_multi_1697_8421_len_129142_72 and k141_287_flag_0_multi_1697_8421_len_129142_73 and k141_287_flag_0_multi_1697_8421_len_129142_74) or (k141_164_flag_0_multi_1391_6167_len_222833_62 and k141_164_flag_0_multi_1391_6167_len_222833_63 and k141_164_flag_0_multi_1391_6167_len_222833_64 and k141_164_flag_0_multi_1391_6167_len_222833_65). Rhea 25177, 25178; KEGG R01651; MetaNetX MNXR102172.
- 3-Methyl-2-oxobutanoate + CoA + NAD+ -> CO2 + Isobutyryl-CoA + NADH in the cytosol. 2-oxoisovalerate dehydrogenase (acylating; 3-methyl-2-oxobutanoate) (EC 1.2.1.25), encoded by (k141_287_flag_0_multi_1697_8421_len_129142_72 and k141_287_flag_0_multi_1697_8421_len_129142_73 and k141_287_flag_0_multi_1697_8421_len_129142_74) or (k141_164_flag_0_multi_1391_6167_len_222833_62 and k141_164_flag_0_multi_1391_6167_len_222833_63 and k141_164_flag_0_multi_1391_6167_len_222833_64 and k141_164_flag_0_multi_1391_6167_len_222833_65). Rhea 13997, 13998; KEGG R01210; MetaNetX MNXR102173.
- (S)-3-Methyl-2-oxopentanoate + CoA + NAD+ -> 2-Methylbutanoyl-CoA + CO2 + NADH in the cytosol. 2-oxoisovalerate dehydrogenase (acylating; 3-methyl-2-oxopentanoate) (EC 1.2.1.25), encoded by (k141_287_flag_0_multi_1697_8421_len_129142_72 and k141_287_flag_0_multi_1697_8421_len_129142_73 and k141_287_flag_0_multi_1697_8421_len_129142_74) or (k141_164_flag_0_multi_1391_6167_len_222833_62 and k141_164_flag_0_multi_1391_6167_len_222833_63 and k141_164_flag_0_multi_1391_6167_len_222833_64 and k141_164_flag_0_multi_1391_6167_len_222833_65). Rhea 30907, 30908; MetaNetX MNXR102174.